658661.0 (lanl/friendlyNets): Reactions with no subsystem (part 1 of 2)
Organism: Parabacteroides sp. D25
299 reactions and 221 genes.

1. palmitoyl-lipoteichoic acid synthesis (n=24), linked, glucose substituted, EC 2.4.1.52
   24 UDP-glucose + Palmitoyllipoteichoic acid (n=24), linked, unsubstituted ⇌ 24 UDP + Palmitoyllipoteichoic acid (n=24), linked, glucose substituted  (cytosol)
   Genes: EKN25544.1 or EKN27093.1

2. FACOAL160(ISO), EC 6.2.1.3
   fa6 + ATP + CoA → AMP + fa6coa + PPi  (cytosol)
   Genes: EKN24585.1 or EKN25608.1 or EKN25591.1 or EKN27056.1 or EKN32247.1 or EKN27501.1

3. [Acyl-carrier-protein] acetyltransferase
   Myristoyl-ACP + CoA ⇌ Myristoyl-CoA + ACP  (cytosol)
   Genes: EKN32936.1

4. stearyl-ACP:[acyl-carrier-protein] transferase, EC 2.3.1.3
   Octodecanoyl-ACP + CoA + H+ ⇌ strcoa + ACP  (cytosol)
   Genes: EKN31041.1 or EKN32936.1

5. acyl-[acyl-carrier-protein] synthetase  (n-C16:1), EC 6.2.1.20
   ATP + ACP + hexadecenoate → Hexadecenoyl-ACP + PPi + AMP + 2 H+  (cytosol)
   Genes: EKN27500.1 or EKN25528.1

6. laurate-[acyl-carrier-protein] ligase, EC 6.2.1.20
   ATP + ddca + ACP → PPi + AMP + H+ + Dodecanoyl-ACP  (cytosol)
   Genes: EKN27500.1 or EKN25528.1

7. glycerol-3-phosphate acyltransferase (C12:0), EC 2.3.1.15
   Glycerol-3-phosphate + Dodecanoyl-ACP → ACP + 1-dodecanoyl-sn-glycerol 3-phosphate  (cytosol)
   Genes: EKN27500.1 or EKN25528.1

8. acyl-[acyl-carrier-protein] synthetase  (n-C14:1), EC 6.2.1.20
   ATP + ACP + tetradecenoate → PPi + AMP + 2 H+ + Tetradecenoyl-ACP  (cytosol)
   Genes: EKN27500.1 or EKN25528.1

9. glycerol-3-phosphate acyltransferase (C14:1), EC 2.3.1.15
   Tetradecenoyl-ACP + 2 H+ + Glycerol-3-phosphate → ACP + 1-tetradec-7-enoyl-sn-glycerol 3-phosphate  (cytosol)
   Genes: EKN27500.1 or EKN25528.1

10. biomass
   0.00280616 Heme + 0.00280616 Siroheme + 0.0311453 Phosphatidylglycerol dioctadecanoyl + 0.0250106 core oligosaccharide lipid A + 0.00280616 Ca2+ + 0.0311453 Stearoylcardiolipin (B. subtilis) + 0.00280616 Calomide + 0.00280616 Tetrahydrofolate + 0.00280616 Ubiquinone-8 + 0.00280616 Fe2+ + 0.0250106 Peptidoglycan polymer (n subunits) + 0.00280616 Menaquinone 8 + 0.00280616 Riboflavin + 0.00280616 NAD + 40.1102 ATP + 0.219088 L-Glutamate + 0.0908319 UTP + 0.00280616 FMN + 0.00280616 Spermidine + 0.00280616 CoA + 0.0311453 phosphatidylethanolamine dioctadecanoyl + 0.00280616 Sulfate + 0.427934 L-Alanine + DNA replication + 0.00280616 Mn2+ + 0.00280616 Zn2+ + 0.211073 L-Threonine + 0.00280616 10-Formyltetrahydrofolate + 0.00280616 Pyridoxal phosphate + 0.00280616 BIOT + 0.00280616 ACP + 0.246697 L-Arginine + 0.00280616 S-Adenosyl-L-methionine + 0.0157642 TTP + Protein biosynthesis + 0.135407 GTP + 0.375389 L-Leucine + 0.00280616 GSH + 0.00280616 Co2+ + 0.00280616 Cu2+ + 0.200831 L-Aspartate + 0.184355 L-Proline + 0.0841036 CTP + 0.00280616 2-Demethylmenaquinone 8 + 0.241799 L-Isoleucine + 0.219088 L-Glutamine + 0.00280616 NADP + 0.00280616 5-Methyltetrahydrofolate + 0.50987 Glycine + 0.154519 L-Phenylalanine + RNA transcription + 0.00280616 Putrescine + 0.0162769 dCTP + 0.200831 L-Asparagine + 0.127801 L-Methionine + 0.00280616 UDP-N-acetylglucosamine + 0.0157642 dATP + 0.00280616 Cl- + 0.352233 L-Valine + 0.0250106 Bactoprenyl diphosphate + 0.120677 L-Tyrosine + 0.0472019 L-Tryptophan + 0.0162769 dGTP + 0.00280616 fe3 + 0.0761465 L-Cysteine + 0.00280616 TPP + 0.0792636 L-Histidine + 35.5403 H2O + 0.00280616 FAD + 0.179456 L-Serine + 0.00280616 K+ + 0.285438 L-Lysine + 0.00280616 Mg → 0.00280616 apo-ACP + Biomass + 40 ADP + 40 H+ + 0.4846 PPi + 39.9972 Phosphate + 0.00280616 Dimethylbenzimidazole + 0.0250106 Peptidoglycan polymer (n-1 subunits) + 0.00280616 Cobinamide  (cytosol)

11. Peptidoglycan subunit synthesis
   Peptidoglycan polymer (n-1 subunits) + Undecaprenyl-diphospho-N-acetylmuramoyl--N-acetylglucosamine-L-ala-D-glu-meso-2-6-diaminopimeloyl-D-ala-D-ala ⇌ Bactoprenyl diphosphate + Peptidoglycan polymer (n subunits)  (cytosol)
   Genes: EKN29085.1 or EKN32452.1

12. Lysophospholipase L1 (2-acylglycerophosphotidate, n-C14:1) (periplasm), EC 3.1.1.5
   1-tetradec-7-enoyl-sn-glycerol 3-phosphate + H2O → tetradecenoate + 2 H+ + Glycerol-3-phosphate  (cytosol)
   Genes: EKN30752.1

13. Lysophospholipase L2 (2-acylglycerophosphotidate, n-C12:0), EC 3.1.1.5
   2-dodecanoyl-sn-glycerol 3-phosphate + H2O ⇌ Glycerol-3-phosphate + ddca + 2 H+  (cytosol)
   Genes: EKN30752.1

14. Lysophospholipase L1 (2-acylglycerophosphotidate, n-C12:0) (periplasm), EC 3.1.1.5
   1-dodecanoyl-sn-glycerol 3-phosphate + H2O ⇌ H+ + Glycerol-3-phosphate + ddca  (cytosol)
   Genes: EKN30752.1

15. Lysophospholipase L2 (2-acylglycerophosphotidate, n-C18:1), EC 3.1.1.5
   2-octadec-11-enoyl-sn-glycerol 3-phosphate + H2O ⇌ octadecenoate + 2 H+ + Glycerol-3-phosphate  (cytosol)
   Genes: EKN30752.1

16. Lysophospholipase L1 (2-acylglycerophosphotidate, n-C18:1) (periplasm), EC 3.1.1.5
   1-octadec-11-enoyl-sn-glycerol 3-phosphate + H2O ⇌ 2 H+ + Glycerol-3-phosphate + octadecenoate  (cytosol)
   Genes: EKN30752.1

17. Lysophospholipase L1 (2-acylglycerophosphotidate, n-C16:0) (periplasm), EC 3.1.1.5
   1-hexadecanoyl-sn-glycerol 3-phosphate + H2O ⇌ 2 H+ + Glycerol-3-phosphate + Palmitate  (cytosol)
   Genes: EKN30752.1

18. Lysophospholipase L2 (2-acylglycerophosphotidate, n-C18:0), EC 3.1.1.5
   2-octadecanoyl-sn-glycerol 3-phosphate + H2O ⇌ ocdca + 2 H+ + Glycerol-3-phosphate  (cytosol)
   Genes: EKN30752.1

19. Lysophospholipase L1 (2-acylglycerophosphotidate, n-C18:0) (periplasm), EC 3.1.1.5
   1-octadecanoyl-sn-glycerol 3-phosphate + H2O ⇌ H+ + Glycerol-3-phosphate + ocdca  (cytosol)
   Genes: EKN30752.1

20. Lysophospholipase L2 (2-acylglycerophosphotidate, n-C16:1), EC 3.1.1.5
   2-hexadec-9-enoyl-sn-glycerol 3-phosphate + H2O ⇌ 2 H+ + Glycerol-3-phosphate + hexadecenoate  (cytosol)
   Genes: EKN30752.1

21. Lysophospholipase L2 (2-acylglycerophosphotidate, n-C16:0), EC 3.1.1.5
   2-hexadecanoyl-sn-glycerol 3-phosphate + H2O ⇌ 2 H+ + Glycerol-3-phosphate + Palmitate  (cytosol)
   Genes: EKN30752.1

22. Lysophospholipase L2 (2-acylglycerophosphotidate, n-C14:0), EC 3.1.1.5
   2-tetradecanoyl-sn-glycerol 3-phosphate + H2O ⇌ 2 H+ + Glycerol-3-phosphate + Myristic acid  (cytosol)
   Genes: EKN30752.1

23. Glycerophosphodiester phosphodiesterase (Glycerophosphoserine), EC 3.1.4.46
   Glycerophosphoserine + H2O ⇌ L-Serine + H+ + Glycerol-3-phosphate  (cytosol)
   Genes: EKN28467.1 or EKN26944.1

24. isohexadecanoyl-CDPdiacylglycerol-serine O-phosphatidyltransferase, EC 2.7.8.8
   CDP-1,2-diisohexadecanoylglycerol + L-Serine → Diisohexadecanoylphosphatidylserine + CMP + 2 H+  (cytosol)
   Genes: EKN26613.1

25. isohexadecanoyl-phosphatidylserine decarboxylase, EC 4.1.1.65
   2 H+ + Diisohexadecanoylphosphatidylserine → Diisohexadecanoylphosphatidylethanolamine + CO2  (cytosol)
   Genes: EKN26612.1

26. isotetradecanoyl-CDPdiacylglycerol-serine O-phosphatidyltransferase, EC 2.7.8.8
   CDP-1,2-diisotetradecanoylglycerol + L-Serine → Diisotetradecanoylphosphatidylserine + CMP + 2 H+  (cytosol)
   Genes: EKN26613.1

27. isotetradecanoyl-phosphatidylserine decarboxylase, EC 4.1.1.65
   2 H+ + Diisotetradecanoylphosphatidylserine → Diisotetradecanoylphosphatidylethanolamine + CO2  (cytosol)
   Genes: EKN26612.1

28. Phosphatidylserine syntase (n-C14:0), EC 2.7.8.8
   CDP-1,2-ditetradecanoylglycerol + L-Serine → phosphatidylserine ditetradecanoyl + CMP + 2 H+  (cytosol)
   Genes: EKN26613.1

29. Phosphatidylserine decarboxylase (n-C14:0), EC 4.1.1.65
   2 H+ + phosphatidylserine ditetradecanoyl → phosphatidylethanolamine ditetradecanoyl + CO2  (cytosol)
   Genes: EKN26612.1

30. Phosphatidylserine syntase (n-C16:1), EC 2.7.8.8
   CDP-1,2-dihexadec-9-enoylglycerol + L-Serine → phosphatidylserine dihexadec-9-enoyl + CMP + 2 H+  (cytosol)
   Genes: EKN26613.1

31. Phosphatidylserine decarboxylase (n-C16:1), EC 4.1.1.65
   2 H+ + phosphatidylserine dihexadec-9-enoyl → phosphatidylethanolamine dihexadec-9enoyl + CO2  (cytosol)
   Genes: EKN26612.1

32. anteisopentadecanoyl-CDPdiacylglycerol-serine O-phosphatidyltransferase, EC 2.7.8.8
   CDP-1,2-dianteisopentadecanoylglycerol + L-Serine → Dianteisopentadecanoylphosphatidylserine + CMP + 2 H+  (cytosol)
   Genes: EKN26613.1

33. anteisopentadecanoyl-phosphatidylserine decarboxylase, EC 4.1.1.65
   2 H+ + Dianteisopentadecanoylphosphatidylserine → Dianteisopentadecanoylphosphatidylethanolamine + CO2  (cytosol)
   Genes: EKN26612.1

34. anteisoheptadecanoyl-CDPdiacylglycerol-serine O-phosphatidyltransferase, EC 2.7.8.8
   CDP-1,2-dianteisoheptadecanoylglycerol + L-Serine → Dianteisoheptadecanoylphosphatidylserine + CMP + 2 H+  (cytosol)
   Genes: EKN26613.1

35. anteisoheptadecanoyl-phosphatidylserine decarboxylase, EC 4.1.1.65
   2 H+ + Dianteisoheptadecanoylphosphatidylserine → Dianteisoheptadecanoylphosphatidylethanolamine + CO2  (cytosol)
   Genes: EKN26612.1

36. Phosphatidylserine syntase (n-C18:0), EC 2.7.8.8
   L-Serine + CDP-1,2-dioctadecanoylglycerol → CMP + 2 H+ + phosphatidylserine dioctadecanoyl  (cytosol)
   Genes: EKN26613.1

37. Phosphatidylserine decarboxylase (n-C18:0), EC 4.1.1.65
   phosphatidylserine dioctadecanoyl + 2 H+ → phosphatidylethanolamine dioctadecanoyl + CO2  (cytosol)
   Genes: EKN26612.1

38. Phosphatidylserine syntase (n-C12:0), EC 2.7.8.8
   L-Serine + CDP-1,2-didodecanoylglycerol → CMP + 2 H+ + phosphatidylserine didodecanoyl  (cytosol)
   Genes: EKN26613.1

39. Phosphatidylserine decarboxylase (n-C12:0), EC 4.1.1.65
   phosphatidylserine didodecanoyl + 2 H+ → phosphatidylethanolamine didodecanoyl + CO2  (cytosol)
   Genes: EKN26612.1

40. isopentadecanoyl-CDPdiacylglycerol-serine O-phosphatidyltransferase, EC 2.7.8.8
   CDP-1,2-diisopentadecanoylglycerol + L-Serine → CMP + 2 H+ + Diisopentadecanoylphosphatidylserine  (cytosol)
   Genes: EKN26613.1

41. isopentadecanoyl-phosphatidylserine decarboxylase, EC 4.1.1.65
   Diisopentadecanoylphosphatidylserine + 2 H+ → Diisopentadecanoylphosphatidylethanolamine + CO2  (cytosol)
   Genes: EKN26612.1

42. isoheptadecanoyl-CDPdiacylglycerol-serine O-phosphatidyltransferase, EC 2.7.8.8
   CDP-1,2-diisoheptadecanoylglycerol + L-Serine → Diisoheptadecanoylphosphatidylserine + CMP + 2 H+  (cytosol)
   Genes: EKN26613.1

43. isoheptadecanoyl-phosphatidylserine decarboxylase, EC 4.1.1.65
   2 H+ + Diisoheptadecanoylphosphatidylserine → Diisoheptadecanoylphosphatidylethanolamine + CO2  (cytosol)
   Genes: EKN26612.1

44. Phosphatidylserine syntase (n-C18:1), EC 2.7.8.8
   L-Serine + CDP-1,2-dioctadec-11-enoylglycerol → phosphatidylserine dioctadec-11-enoyl + CMP + 2 H+  (cytosol)
   Genes: EKN26613.1

45. Phosphatidylserine decarboxylase (n-C18:1), EC 4.1.1.65
   2 H+ + phosphatidylserine dioctadec-11-enoyl → phosphatidylethanolamine dioctadec-11-enoyl + CO2  (cytosol)
   Genes: EKN26612.1

46. Phosphatidylserine syntase (n-C14:1), EC 2.7.8.8
   L-Serine + CDP-1,2-ditetradec-7-enoylglycerol → CMP + 2 H+ + phosphatidylserine ditetradec-7-enoyl  (cytosol)
   Genes: EKN26613.1

47. Phosphatidylserine decarboxylase (n-C14:1), EC 4.1.1.65
   phosphatidylserine ditetradec-7-enoyl + 2 H+ → phosphatidylethanolamine ditetradec-7-enoyl + CO2  (cytosol)
   Genes: EKN26612.1

48. Phosphatidylserine syntase (n-C16:0), EC 2.7.8.8
   L-Serine + CDP-1,2-dihexadecanoylglycerol → CMP + 2 H+ + phosphatidylserine dihexadecanoyl  (cytosol)
   Genes: EKN26613.1

49. Phosphatidylserine decarboxylase (n-C16:0), EC 4.1.1.65
   phosphatidylserine dihexadecanoyl + 2 H+ → phosphatidylethanolamine dihexadecanoyl + CO2  (cytosol)
   Genes: EKN26612.1

50. glycerol-3-phosphate acyltransferase (C16:0), EC 2.3.1.15
   Palmitoyl-ACP + 2 H+ + Glycerol-3-phosphate → ACP + 1-hexadecanoyl-sn-glycerol 3-phosphate  (cytosol)
   Genes: EKN27500.1 or EKN25528.1

51. Lysophospholipase L1 (2-acylglycerophosphotidate, n-C16:1) (periplasm), EC 3.1.1.5
   1-hexadec-9-enoyl-sn-glycerol 3-phosphate + H2O ⇌ 2 H+ + Glycerol-3-phosphate + hexadecenoate  (cytosol)
   Genes: EKN30752.1

52. Lysophospholipase L1 (2-acylglycerophosphotidate, n-C14:0) (periplasm), EC 3.1.1.5
   H2O + 1-tetradecanoyl-sn-glycerol 3-phosphate ⇌ H+ + Glycerol-3-phosphate + Myristic acid  (cytosol)
   Genes: EKN30752.1

53. Phosphatidylglycerol synthase (n-C18:0), EC 2.7.8.5
   Glycerol-3-phosphate + CDP-1,2-dioctadecanoylglycerol → CMP + Phosphatidylglycerophosphate dioctadecanoyl  (cytosol)

54. phosphatidylglycerol phosphate phosphatase (n-C18:0), EC 3.1.3.27
   Phosphatidylglycerophosphate dioctadecanoyl + H2O → Phosphate + H+ + Phosphatidylglycerol dioctadecanoyl  (cytosol)

55. stearoyl-cardiolipin synthase
   2 Phosphatidylglycerol dioctadecanoyl → Glycerol + Stearoylcardiolipin (B. subtilis)  (cytosol)

56. Lysophospholipase L2 (2-acylglycerophosphoethanolamine, n-C14:0), EC 3.1.1.5
   2-Acyl-sn-glycero-3-phosphoethanolamine tetradecanoyl + H2O ⇌ Myristic acid + H+ + Glycerophosphoethanolamine  (cytosol)
   Genes: EKN30752.1

57. Lysophospholipase L1 (2-acylglycerophosphoethanolamine, n-C16:1) (periplasm), EC 3.1.1.5
   1-Acyl-sn-glycero-3-phosphoethanolamine hexadec-9-enoyl + H2O ⇌ Glycerophosphoethanolamine + hexadecenoate + H+  (cytosol)
   Genes: EKN30752.1

58. Lysophospholipase L2 (2-acylglycerophosphoethanolamine, n-C12:0), EC 3.1.1.5
   2-Acyl-sn-glycero-3-phosphoethanolamine dodecanoyl + H2O ⇌ H+ + Glycerophosphoethanolamine + ddca  (cytosol)
   Genes: EKN30752.1

59. Lysophospholipase L1 (2-acylglycerophosphoethanolamine, n-C18:1) (periplasm), EC 3.1.1.5
   L-2-Lysophosphatidylethanolamine + H2O ⇌ H+ + Glycerophosphoethanolamine + octadecenoate  (cytosol)
   Genes: EKN30752.1

60. Lysophospholipase L2 (2-acylglycerophosphoethanolamine, n-C16:0), EC 3.1.1.5
   2-Acyl-sn-glycero-3-phosphoethanolamine (n-C16:0) + H2O ⇌ Palmitate + H+ + Glycerophosphoethanolamine  (cytosol)
   Genes: EKN30752.1

61. Lysophospholipase L1 (2-acylglycerophosphoglycerol, n-C16:0) (periplasm), EC 3.1.1.5
   1-Acyl-sn-glycero-3-phosphoglycerol hexadecanoyl + H2O ⇌ H+ + Palmitate + Glycerophosphoglycerol  (cytosol)
   Genes: EKN30752.1

62. Lysophospholipase L2 (2-acylglycerophosphoglycerol, n-C16:0), EC 3.1.1.5
   2-Acyl-sn-glycero-3-phosphoglycerol hexadecanoyl + H2O ⇌ H+ + Palmitate + Glycerophosphoglycerol  (cytosol)
   Genes: EKN30752.1

63. Lysophospholipase L1 (2-acylglycerophosphoethanolamine, n-C16:0) (periplasm), EC 3.1.1.5
   1-Acyl-sn-glycero-3-phosphoethanolamine hexadecanoyl + H2O ⇌ H+ + Palmitate + Glycerophosphoethanolamine  (cytosol)
   Genes: EKN30752.1

64. Lysophospholipase L2 (2-acylglycerophosphoethanolamine, n-C18:1), EC 3.1.1.5
   2-Acyl-sn-glycero-3-phosphoethanolamine octadec-11-enoyl + H2O ⇌ H+ + Glycerophosphoethanolamine + octadecenoate  (cytosol)
   Genes: EKN30752.1

65. Lysophospholipase L2 (2-acylglycerophosphoethanolamine, n-C18:0), EC 3.1.1.5
   2-Acyl-sn-glycero-3-phosphoethanolamine (n-C18:0) + H2O ⇌ H+ + Glycerophosphoethanolamine + ocdca  (cytosol)
   Genes: EKN30752.1

66. Lysophospholipase L1 (2-acylglycerophosphoethanolamine, n-C14:0) (periplasm), EC 3.1.1.5
   1-Acyl-sn-glycero-3-phosphoethanolamine tetradecanoyl + H2O ⇌ H+ + Glycerophosphoethanolamine + Myristic acid  (cytosol)
   Genes: EKN30752.1

67. Lysophospholipase L1 (2-acylglycerophosphoethanolamine, n-C12:0) (periplasm), EC 3.1.1.5
   1-Acyl-sn-glycero-3-phosphoethanolamine dodecanoyl + H2O ⇌ H+ + Glycerophosphoethanolamine + ddca  (cytosol)
   Genes: EKN30752.1

68. Lysophospholipase L1 (2-acylglycerophosphoethanolamine, n-C14:1) (periplasm), EC 3.1.1.5
   1-Acyl-sn-glycero-3-phosphoethanolamine tetradec-7-enoyl + H2O ⇌ H+ + Glycerophosphoethanolamine + tetradecenoate  (cytosol)
   Genes: EKN30752.1

69. Lysophospholipase L2 (2-acylglycerophosphoethanolamine, n-C16:1), EC 3.1.1.5
   2-Acyl-sn-glycero-3-phosphoethanolamine hexadec-9-enoyl + H2O ⇌ H+ + Glycerophosphoethanolamine + hexadecenoate  (cytosol)
   Genes: EKN30752.1

70. Lysophospholipase L1 (2-acylglycerophosphoglycerol, n-C16:1) (periplasm), EC 3.1.1.5
   1-Acyl-sn-glycero-3-phosphoglycerol hexadec-9-enoyl + H2O ⇌ H+ + Glycerophosphoglycerol + hexadecenoate  (cytosol)
   Genes: EKN30752.1

71. Glycerophosphodiester phosphodiesterase (Glycerophosphoglycerol), EC 3.1.4.46
   Glycerophosphoglycerol + H2O → Glycerol + H+ + Glycerol-3-phosphate  (cytosol)
   Genes: EKN28467.1 or EKN26944.1

72. Lysophospholipase L2 (2-acylglycerophosphoglycerol, n-C12:0), EC 3.1.1.5
   2-Acyl-sn-glycero-3-phosphoglycerol dodecanoyl + H2O ⇌ H+ + ddca + Glycerophosphoglycerol  (cytosol)
   Genes: EKN30752.1

73. Lysophospholipase L1 (2-acylglycerophosphoglycerol, n-C12:0) (periplasm), EC 3.1.1.5
   1-Acyl-sn-glycero-3-phosphoglycerol dodecanoyl + H2O ⇌ H+ + ddca + Glycerophosphoglycerol  (cytosol)
   Genes: EKN30752.1

74. Lysophospholipase L1 (2-acylglycerophosphoglycerol, n-C18:0) (periplasm), EC 3.1.1.5
   1-Acyl-sn-glycero-3-phosphoglycerol octadecanoyl + H2O ⇌ H+ + ocdca + Glycerophosphoglycerol  (cytosol)
   Genes: EKN30752.1

75. Phospholipase A1 (phosphatidate, n-C18:0) (periplasm), EC 3.1.1.32
   1,2-dioctadecanoyl-sn-glycerol 3-phosphate + H2O ⇌ H+ + ocdca + 2-octadecanoyl-sn-glycerol 3-phosphate  (cytosol)
   Genes: EKN24609.1

76. Lysophospholipase L2 (2-acylglycerophosphoglycerol, n-C18:0), EC 3.1.1.5
   2-Acyl-sn-glycero-3-phosphoglycerol octadecanoyl + H2O ⇌ H+ + ocdca + Glycerophosphoglycerol  (cytosol)
   Genes: EKN30752.1

77. Lysophospholipase L1 (2-acylglycerophosphoglycerol, n-C14:1) (periplasm), EC 3.1.1.5
   1-Acyl-sn-glycero-3-phosphoglycerol tetradec-7-enoyl + H2O ⇌ H+ + Glycerophosphoglycerol + tetradecenoate  (cytosol)
   Genes: EKN30752.1

78. Lysophospholipase L2 (2-acylglycerophosphoglycerol, n-C14:0), EC 3.1.1.5
   2-Acyl-sn-glycero-3-phosphoglycerol tetradecanoyl + H2O ⇌ H+ + Glycerophosphoglycerol + Myristic acid  (cytosol)
   Genes: EKN30752.1

79. Lysophospholipase L2 (2-acylglycerophosphoglycerol, n-C18:1), EC 3.1.1.5
   2-Acyl-sn-glycero-3-phosphoglycerol octadec-11-enoyl + H2O ⇌ H+ + Glycerophosphoglycerol + octadecenoate  (cytosol)
   Genes: EKN30752.1

80. Lysophospholipase L1 (2-acylglycerophosphoglycerol, n-C14:0) (periplasm), EC 3.1.1.5
   1-Acyl-sn-glycero-3-phosphoglycerol tetradecanoyl + H2O ⇌ H+ + Glycerophosphoglycerol + Myristic acid  (cytosol)
   Genes: EKN30752.1

81. Lysophospholipase L1 (2-acylglycerophosphoglycerol, n-C18:1) (periplasm), EC 3.1.1.5
   1-Acyl-sn-glycero-3-phosphoglycerol octadec-11-enoyl + H2O ⇌ H+ + Glycerophosphoglycerol + octadecenoate  (cytosol)
   Genes: EKN30752.1

82. Lysophospholipase L2 (2-acylglycerophosphoglycerol, n-C16:1), EC 3.1.1.5
   2-Acyl-sn-glycero-3-phosphoglycerol hexadec-9-enoyl + H2O ⇌ H+ + Glycerophosphoglycerol + hexadecenoate  (cytosol)
   Genes: EKN30752.1

83. fatty-acid--CoA ligase (hexadecenoate), peroxisomal
   ATP + CoA + hexadecenoate → Hexadecenoyl-CoA + PPi + AMP  (cytosol)
   Genes: EKN24585.1 or EKN25608.1 or EKN25591.1 or EKN27056.1 or EKN32247.1 or EKN27501.1

84. fatty-acid--CoA ligase (octadecenoate)
   ATP + CoA + octadecenoate → Octadecenoyl-CoA + PPi + AMP  (cytosol)
   Genes: EKN24585.1 or EKN25608.1 or EKN25591.1 or EKN27056.1 or EKN32247.1 or EKN27501.1

85. DNA replication
   → DNA replication  (cytosol)
   Genes: EKN29300.1 or EKN29894.1 or EKN30906.1 or EKN32397.1 or (EKN27539.1 and EKN24567.1 and (EKN30878.1 or EKN29014.1 or EKN32594.1 or EKN30454.1) and EKN31924.1 and EKN27479.1 and EKN30980.1 and EKN30781.1 and EKN29148.1 and EKN29116.1 and EKN32323.1 and EKN32917.1 and EKN31028.1)

86. aminopeptidase, EC 3.4.13.18
   gly-asp-L + H2O ⇌ Glycine + L-Aspartate  (cytosol)
   Genes: EKN32942.1 or EKN32489.1 or EKN31605.1 or EKN30719.1 or EKN32942.1

87. Gly-Phe aminopeptidase, EC 3.4.11.2
   Gly-Phe + H2O ⇌ L-Phenylalanine + Glycine  (cytosol)
   Genes: EKN32942.1 or EKN32489.1 or EKN31605.1 or EKN30719.1 or EKN32942.1

88. aminopeptidase, EC 3.4.13.18
   L-alanylglycine + H2O ⇌ L-Alanine + Glycine  (cytosol)
   Genes: EKN32942.1 or EKN32489.1 or EKN31605.1 or EKN30719.1 or EKN32942.1

89. Gly-Try aminopeptidase, EC 3.4.11.2
   Gly-Tyr + H2O ⇌ L-Tyrosine + Glycine  (cytosol)
   Genes: EKN32942.1 or EKN32489.1 or EKN31605.1 or EKN30719.1 or EKN32942.1

90. aminopeptidase, EC 3.4.13.18
   Gly-Gln + H2O ⇌ Glycine + L-Glutamine  (cytosol)
   Genes: EKN32942.1 or EKN32489.1 or EKN31605.1 or EKN30719.1 or EKN32942.1

91. Gly-Cys aminopeptidase, EC 3.4.11.2
   Gly-Cys + H2O ⇌ Glycine + L-Cysteine  (cytosol)
   Genes: EKN32942.1 or EKN32489.1 or EKN31605.1 or EKN30719.1 or EKN32942.1

92. methionyl aminopeptidase
   gly-glu-L + H2O ⇌ L-Glutamate + Glycine  (cytosol)
   Genes: EKN32942.1 or EKN32489.1 or EKN31605.1 or EKN30719.1 or EKN32942.1

93. 10-Formyltetrahydrofolate:L-glutamate ligase (ADP-forming), EC 6.3.2.12, 6.3.2.17
   10-Formyltetrahydrofolate + ATP + L-Glutamate → 10-Formyl-THF-L-glutamate + ADP + Phosphate + H+  (cytosol)
   Genes: EKN32348.1 and EKN32348.1

94. methionyl aminopeptidase
   ala-L-glu-L + H2O ⇌ L-Glutamate + L-Alanine  (cytosol)
   Genes: EKN32942.1 or EKN32489.1 or EKN31605.1 or EKN30719.1 or EKN32942.1

95. methionyl aminopeptidase
   ala-L-Thr-L + H2O ⇌ L-Threonine + L-Alanine  (cytosol)
   Genes: EKN32942.1 or EKN32489.1 or EKN31605.1 or EKN30719.1 or EKN32942.1

96. aminopeptidase, EC 3.4.13.18
   Ala-Gln + H2O ⇌ L-Alanine + L-Glutamine  (cytosol)
   Genes: EKN32942.1 or EKN32489.1 or EKN31605.1 or EKN30719.1 or EKN32942.1

97. aminopeptidase, EC 3.4.13.18
   ala-L-asp-L + H2O ⇌ L-Alanine + L-Aspartate  (cytosol)
   Genes: EKN32942.1 or EKN32489.1 or EKN31605.1 or EKN30719.1 or EKN32942.1

98. aminopeptidase, EC 3.4.13.18
   Ala-His + H2O ⇌ L-Alanine + L-Histidine  (cytosol)
   Genes: EKN32942.1 or EKN32489.1 or EKN31605.1 or EKN30719.1 or EKN32942.1

99. methionyl aminopeptidase
   met-L-ala-L + H2O + H+ ⇌ L-Alanine + L-Methionine  (cytosol)
   Genes: EKN32942.1 or EKN32489.1 or EKN31605.1 or EKN30719.1 or EKN32942.1

100. UDP-N-acetylmuramate-alanine ligase
   ATP + L-Alanine + UDP-MurNAc → H2O + ADP + Phosphate + UDP-N-acetylmuramoyl-L-alanine  (cytosol)

101. L-methionine:thioredoxin-disulfide S-oxidoreductase [L-methionine (R)-S-oxide-forming], EC 1.8.4.14
   H2O + L-Methionine + trdox ⇌ L-Methionine (R)-S-oxide + trdrd  (cytosol)
   Genes: EKN29211.1

102. O3-acetyl-L-serine:thiosulfate 2-amino-2-carboxyethyltransferase (reducing, L-cysteine-forming), EC 2.5.1.47, 2.5.1.49
   H2S2O3 + O-Acetyl-L-serine + trdrd → Sulfite + Acetate + H+ + L-Cysteine + trdox  (cytosol)
   Genes: EKN32494.1

103. peptide-methionine:thioredoxin-disulfide S-oxidoreductase, EC 1.8.4.12
   Peptide-L-methionine + H2O + trdox ⇌ Peptide-L-methionine (R)-S-oxide + trdrd  (cytosol)
   Genes: EKN30408.1

104. hydrogen peroxide reductase (thioredoxin), EC 1.11.1.-
   H2O2 + trdrd → 2 H2O + trdox  (cytosol)
   Genes: EKN25421.1

105. aminopeptidase, EC 3.4.13.18
   Gly-Met + H2O ⇌ Glycine + L-Methionine  (cytosol)
   Genes: EKN32942.1 or EKN32489.1 or EKN31605.1 or EKN30719.1 or EKN32942.1

106. Gly-Leu aminopeptidase, EC 3.4.11.2
   Gly-Leu + H2O ⇌ Glycine + L-Leucine  (cytosol)
   Genes: EKN32942.1 or EKN32489.1 or EKN31605.1 or EKN30719.1 or EKN32942.1

107. methionyl aminopeptidase
   gly-asn-L + H2O ⇌ Glycine + L-Asparagine  (cytosol)
   Genes: EKN32942.1 or EKN32489.1 or EKN31605.1 or EKN30719.1 or EKN32942.1

108. Sulfate adenyltransferase
   GTP + Sulfate + H2O + ATP → GDP + APS + Phosphate + PPi + H+  (cytosol)
   Genes: EKN32383.1 and EKN32382.1

109. O-Succinylbenzoyl-CoA 1,4-dihydroxy-2-naphthoate-lyase, EC 4.1.3.36
   Succinylbenzoyl-CoA → CoA + 1-4-Dihydroxy-2-naphthoate  (cytosol)
   Genes: EKN29170.1

110. 1-tetradecanoyl-sn-glycerol 3-phosphate O-acyltransferase (n-C14:0), EC 2.3.1.51
   1-tetradecanoyl-sn-glycerol 3-phosphate + H+ + Myristoyl-ACP → 1,2-ditetradecanoyl-sn-glycerol 3-phosphate + ACP  (cytosol)
   Genes: EKN30750.1

111. CDP-diacylglycerol synthetase (n-C14:0), EC 2.7.7.41
   CTP + 1,2-ditetradecanoyl-sn-glycerol 3-phosphate → PPi + H+ + CDP-1,2-ditetradecanoylglycerol  (cytosol)
   Genes: EKN29889.1

112. Lactose galactohydrolase, EC 3.2.1.108, 3.2.1.23
   LACT + H2O ⇌ Galactose + D-Glucose  (cytosol)
   Genes: EKN27004.1 or EKN32507.1 or EKN32579.1 or EKN30471.1 or EKN25450.1 or EKN31324.1 or EKN27166.1 or EKN26031.1 or EKN31340.1 or EKN31581.1 or EKN31582.1

113. Maltodextrin glucosidase (maltopentaose)
   Maltopentaose + H2O ⇌ Maltotetraose + D-Glucose  (cytosol)
   Genes: EKN31321.1

114. Maltodextrin glucosidase (maltohexaose)
   H2O + Maltohexaose ⇌ D-Glucose + Maltopentaose  (cytosol)
   Genes: EKN31321.1

115. Maltodextrin glucosidase (maltotetraose)
   H2O + Maltotetraose ⇌ D-Glucose + Amylotriose  (cytosol)
   Genes: EKN32450.1

116. D-glucose aldose-ketose-isomerase, EC 5.3.1.5
   D-Glucose ⇌ D-Fructose  (cytosol)
   Genes: EKN32370.1

117. ATP:D-fructose 6-phosphotransferase, EC 2.7.1.1, 2.7.1.4
   D-Fructose + ATP → ADP + H+ + D-fructose-6-phosphate  (cytosol)
   Genes: EKN31540.1 or EKN25380.1 or EKN31802.1

118. D-mannose-6-phosphate aldose-ketose-isomerase, EC 5.3.1.8
   D-mannose-6-phosphate ⇌ D-fructose-6-phosphate  (cytosol)
   Genes: EKN32047.1

119. D-glucose-6-phosphate aldose-ketose-isomerase, EC 5.3.1.9
   D-glucose-6-phosphate ⇌ D-fructose-6-phosphate  (cytosol)
   Genes: EKN25949.1

120. Maltodextrin glucosidase (maltoheptaose)
   Maltoheptaose + H2O ⇌ D-Glucose + Maltohexaose  (cytosol)
   Genes: EKN32450.1

121. Amylomaltase (maltohexaose), EC 2.4.1.25
   Maltose + Maltohexaose ⇌ D-Glucose + Maltoheptaose  (cytosol)
   Genes: EKN24569.1

122. Maltodextrin phosphorylase (maltohexaose)
   Phosphate + Maltohexaose ⇌ Glucose-1-phosphate + Maltopentaose  (cytosol)
   Genes: EKN30441.1 or EKN24151.1

123. Maltodextrin phosphorylase (maltopentaose)
   Phosphate + Maltopentaose ⇌ Glucose-1-phosphate + Maltotetraose  (cytosol)
   Genes: EKN30441.1 or EKN24151.1

124. 1,4-alpha-glucan-branching enzyme
   Glycogen + Phosphate ⇌ glycogen(n-1) + Glucose-1-phosphate  (cytosol)
   Genes: EKN30441.1 or EKN24151.1

125. diacylglycerol kinase (n-C14:1), EC 2.7.1.107
   1,2-Diacyl-sn-glycerol ditetradec-7-enoyl + ATP → 1,2-ditetradec-7-enoyl-sn-glycerol 3-phosphate + ADP  (cytosol)
   Genes: EKN30491.1

126. CDP-diacylglycerol synthetase (n-C14:1), EC 2.7.7.41
   CTP + 1,2-ditetradec-7-enoyl-sn-glycerol 3-phosphate → CDP-1,2-ditetradec-7-enoylglycerol + PPi + H+  (cytosol)
   Genes: EKN29889.1

127. anteisoheptadecanoyl-Diacylglycerol kinase, EC 2.7.1.107
   1,2-Dianteisoheptadecanoyl-sn-glycerol + ATP ⇌ 1,2-dianteisoheptadecanoyl-sn-glycerol 3-phosphate + ADP  (cytosol)
   Genes: EKN30491.1

128. anteisoheptadecanoyl-phosphatidate cytidylyltransferase, EC 2.7.7.41
   CTP + 1,2-dianteisoheptadecanoyl-sn-glycerol 3-phosphate → PPi + H+ + CDP-1,2-dianteisoheptadecanoylglycerol  (cytosol)
   Genes: EKN29889.1

129. 6-methyl-trans-oct-2-enoyl-ACP:NAD+ oxidoreductase (A-specific), EC 1.3.1.0
   6-methyl-trans-oct-2-enoyl-ACP + NADH + H+ → 6-methyl-octanoyl-ACP + NAD  (cytosol)
   Genes: EKN31812.1

130. NADH dehydrogenase (menaquinone-8 & 0 protons), EC 1.6.5.3
   Menaquinone 8 + NADH + H+ → Menaquinol 8 + NAD  (cytosol)
   Genes: EKN24588.1

131. 12-methyl-trans-tetra-dec-2-enoyl-ACP:NAD+ oxidoreductase (A-specific), EC 1.3.1.0
   12-methyl-trans-tetra-dec-2-enoyl-ACP + NADH + H+ → 12-methyl-tetra-decanoyl-ACP + NAD  (cytosol)
   Genes: EKN31812.1

132. Spermidine acetyltransferase (N8), EC 2.3.1.57
   Acetyl-CoA + Spermidine → N8-Acetylspermidine + CoA + H+  (cytosol)
   Genes: EKN25439.1

133. 13-methyl-3-oxo-tetra-decanoyl-ACP:NADP+ oxidoreductase, EC 1.1.1.0
   13-methyl-3-oxo-tetra-decanoyl-ACP + NADPH + H+ ⇌ 13-methyl-3-hydroxy-tetra-decanoyl-ACP + NADP  (cytosol)
   Genes: EKN29946.1

134. ATP:L-selenomethione S-adenosyltransferase, EC 2.5.1.6
   Selenomethionine + H2O + ATP → Se-Adenosylselenomethionine + Phosphate + PPi + H+  (cytosol)
   Genes: EKN30675.1

135. 8-methyl-3-oxo-nonanoyl-ACP:NADP+ oxidoreductase, EC 1.1.1.0
   8-methyl-3-oxo-nonanoyl-ACP + NADPH + H+ ⇌ 8-methyl-3-hydroxy-nonanoyl-ACP + NADP  (cytosol)
   Genes: EKN29946.1

136. NAD kinase (dTTP), EC 2.7.1.23
   TTP + NAD → dTDP + NADP + H+  (cytosol)
   Genes: EKN27136.1

137. palmitoyl-lipoteichoic acid synthesis (n=24), linked, N-acetylglucosamine substituted, EC 2.7.8.-
   24 UDP-N-acetylglucosamine + Palmitoyllipoteichoic acid (n=24), linked, unsubstituted ⇌ Palmitoyllipoteichoic acid (n=24), linked, N-acetyl-D-glucosamine + 24 UDP  (cytosol)
   Genes: EKN26099.1 or EKN25454.1 or EKN25333.1 or EKN29929.1 or EKN32185.1

138. methionyl aminopeptidase
   gly-pro-L + H2O → Glycine + L-Proline  (cytosol)
   Genes: EKN32942.1 or EKN32489.1 or EKN31605.1 or EKN30719.1 or EKN32942.1

139. FACOAL150(anteiso), EC 6.2.1.3
   fa4 + ATP + CoA → fa4coa + PPi + AMP  (cytosol)
   Genes: EKN24585.1 or EKN25608.1 or EKN25591.1 or EKN27056.1 or EKN32247.1 or EKN27501.1

140. isopentadecanoyl-Diacylglycerol kinase, EC 2.7.1.107
   1,2-Diisopentadecanoyl-sn-glycerol + ATP ⇌ 1,2-diisopentadecanoyl-sn-glycerol 3-phosphate + ADP  (cytosol)
   Genes: EKN30491.1

141. isopentadecanoyl-phosphatidate cytidylyltransferase, EC 2.7.7.41
   CTP + 1,2-diisopentadecanoyl-sn-glycerol 3-phosphate → PPi + H+ + CDP-1,2-diisopentadecanoylglycerol  (cytosol)
   Genes: EKN29889.1

142. anteisopentadecanoyl-lipoteichoic acid synthesis (n=24), linked, N-acetylglucosamine substituted, EC 2.7.8.-
   Anteisopentadecanoyllipoteichoic acid (n=24), linked, unsubstituted + 24 UDP-N-acetylglucosamine ⇌ Anteisopentadecanoyllipoteichoic acid (n=24), linked, N-acetyl-D-glucosamine + 24 UDP  (cytosol)
   Genes: EKN26099.1 or EKN25454.1 or EKN25333.1 or EKN29929.1 or EKN32185.1

143. 8-methyl-trans-dec-2-enoyl-ACP:NAD+ oxidoreductase (A-specific), EC 1.3.1.0
   8-methyl-trans-dec-2-enoyl-ACP + NADH + H+ → 8-methyl-decanoyl-ACP + NAD  (cytosol)
   Genes: EKN31812.1

144. diacylglycerol kinase (n-C18:1), EC 2.7.1.107
   1,2-Diacyl-sn-glycerol dioctadec-11-enoyl + ATP ⇌ 1,2-dioctadec-11-enoyl-sn-glycerol 3-phosphate + ADP  (cytosol)
   Genes: EKN30491.1

145. CDP-diacylglycerol synthetase (n-C18:1), EC 2.7.7.41
   CTP + 1,2-dioctadec-11-enoyl-sn-glycerol 3-phosphate → CDP-1,2-dioctadec-11-enoylglycerol + PPi + H+  (cytosol)
   Genes: EKN29889.1

146. diacylglycerol kinase (n-C16:0), EC 2.7.1.107
   1,2-Diacyl-sn-glycerol dihexadecanoyl + ATP → 1,2-dihexadecanoyl-sn-glycerol 3-phosphate + ADP  (cytosol)
   Genes: EKN30491.1

147. CDP-diacylglycerol synthetase (n-C16:0), EC 2.7.7.41
   CTP + 1,2-dihexadecanoyl-sn-glycerol 3-phosphate → CDP-1,2-dihexadecanoylglycerol + PPi + H+  (cytosol)
   Genes: EKN29889.1

148. 14-methyl-trans-pentadec-2-enoyl-ACP:NAD+ oxidoreductase (A-specific), EC 1.3.1.0
   14-methyl-trans-pentadec-2-enoyl-ACP + NADH + H+ → 14-methyl-pentadecanoyl-ACP + NAD  (cytosol)
   Genes: EKN31812.1